Organism: Rattus norvegicus
Category: Metabolic

Steps
1. NADH + Dihydroxyacetone phosphate + Hydrogen Ion => NAD + Glycerol 3-phosphate; catalyst: Glycerol-3-phosphate dehydrogenase [NAD(+)], cytoplasmic (Gpd1l)
2. Isoeicosanoyl-CoA + Glycerol 3-phosphate => Coenzyme A + LPA(i-20:0/0:0); catalyst: Glycerol-3-phosphate acyltransferase 2, mitochondrial (Gpat2)
3. Transport: LPA(i-20:0/0:0) [Mitochondrial Outer Membrane] => LPA(i-20:0/0:0) [Endoplasmic Reticulum Membrane]
4. Anteisoheptadecanoyl-CoA + LPA(i-20:0/0:0) => Coenzyme A + PA(i-20:0/a-17:0); catalyst: 1-acylglycerol-3-phosphate O-acyltransferase 1
5. Water + PA(i-20:0/a-17:0) => DG(i-20:0/a-17:0/0:0) + Phosphate; catalyst: Lipin 2
6. DG(i-20:0/a-17:0/0:0) + Isopentadecanoyl-CoA => Coenzyme A + TG(i-20:0/a-17:0/i-15:0); catalyst: Diacylglycerol O-acyltransferase (Dgat1)

Linked pathways
Glycolysis via Dihydroxyacetone phosphate

Proteins
Glycerol-3-phosphate dehydrogenase [NAD(+)] (Gpd1l, D3ZAP9); Glycerol-3-phosphate acyltransferase 2, mitochondrial (Gpat2, D3ZI76); 1-acylglycerol-3-phosphate O-acyltransferase 1; Lipin 2; Diacylglycerol O-acyltransferase 1 (Dgat1, Q9ERM3)

Metabolites
Anteisoheptadecanoyl-CoA; Coenzyme A; DG(i-20:0/a-17:0/0:0); Dihydroxyacetone phosphate; Glycerol 3-phosphate; Hydrogen Ion; Isoeicosanoyl-CoA; Isopentadecanoyl-CoA; LPA(i-20:0/0:0); NAD; NADH; PA(i-20:0/a-17:0); Phosphate; TG(i-20:0/a-17:0/i-15:0); Water

Summary
A triglyceride (TG, triacylglycerol, TAG, or triacylglyceride) is an ester derived from glycerol and three fatty acids. Triglycerides are the main constituents of body fat in humans and other animals, as well as vegetable fat. They are also present in the blood to enable the bidirectional transference of adipose fat and blood glucose from the liver, and are a major component of human skin oils (Wikipedia). De novo biosynthesis of triglycerides is also known as the phosphatidic acid pathway, and it is mainly associated with the liver and adipose tissue. All membrane-localized enzymes are coloured dark green in the image. First, dihydroxyacetone phosphate (or glycerone phosphate) from glycolysis is used by the cytosolic enzyme glycerol-3-phosphate dehydrogenase [NAD(+)] to synthesize sn-glycerol 3-phosphate. Second, the mitochondrial outer membrane enzyme glycerol-3-phosphate acyltransferase esterifies an acyl-group to the sn-1 position of sn-glycerol 3-phosphate to form 1-acyl-sn-glycerol 3-phosphate (lysophosphatidic acid or LPA). The next three steps are localized to the endoplasmic reticulum membrane. The enzyme 1-acyl-sn-glycerol-3-phosphate acyltransferase converts LPA into phosphatidic acid (1,2-diacyl-sn-glycerol 3-phosphate) by esterifying an acyl-group to the sn-2 position of the glycerol backbone. Next, magnesium-dependent phosphatidate phosphatase catalyzes the conversion of phosphatidic acid into diacylglycerol. Last, the enzyme diacylglycerol O-acyltransferase synthesizes triacylglycerol from diacylglycerol and a fatty acyl-CoA.

Pathway: De Novo Triacylglycerol Biosynthesis TG(i-20:0/a-17:0/i-15:0) (SMP0107478, PW108519)